One subsystem of 1496.5984.PATRIC.KEGGprot.bhi (csbl/cdifficile_diet_interactions), a genome-scale metabolic model of an organism or community that the file does not name: 13 reactions and 8 genes.
The model file names no subsystems; reactions are grouped by the subsystem or pathway that their identifiers have in BiGG, VMH, KEGG or MetaCyc, so a group may be only a fragment of its pathway.
The model names genes by KEGG entries, such as cdf:CD630_09900. These are probably homologs, not this organism's own genes.

1. (R)-2-Methylmalate Hydro-Lyase, EC 4.2.1.35
   D-Citramalate <=> H2O + Citraconate  (cytosol)
   Genes: cdf:CD630_09900 or cdf:CD630_09910

2. 2-methylmaleate hydratase
   Citraconate + H2O <=> D-erythro-3-Methylmalate  (cytosol)
   Genes: cdf:CD630_09900 or cdf:CD630_09910

3. (2R,3S)-3-methylmalate:NAD+ oxidoreductase, EC 1.1.1.85
   NAD + D-erythro-3-Methylmalate => NADH + CO2 + 2-Oxobutyrate  (cytosol)
   Genes: cdf:CD630_09920

4. Acetolactate Synthase, EC 2.2.1.6
   Pyruvate + H+ + 2-Oxobutyrate <=> CO2 + 2-Aceto-2-hydroxybutanoate  (cytosol)
   Genes: cdf:CD630_15660

5. (S)-2-Aceto-2-hydroxybutanoate:NADP+ oxidoreductase (isomerizing), EC 1.1.1.86, 5.4.99.3
   2-Aceto-2-hydroxybutanoate <=> (R)-3-Hydroxy-3-methyl-2-oxopentanoate  (cytosol)
   Genes: cdc:CD196_1436

6. (R)-2,3-Dihydroxy-3-methylpentanoate:NADP+ oxidoreductase, EC 1.1.1.86
   NADP + 2,3-Dihydroxy-3-methylvalerate <=> NADPH + H+ + (R)-3-Hydroxy-3-methyl-2-oxopentanoate  (cytosol)
   Genes: cdc:CD196_1436

7. Isopropylmalate Isomerase, EC 4.2.1.33
   3-Isopropylmalate <=> H2O + 2-Isopropylmaleate  (cytosol)
   Genes: cdf:CD630_09900 or cdf:CD630_09910

8. Isopropylmalate Isomerase, EC 4.2.1.33
   2-Isopropylmalate <=> 2-Isopropylmaleate + H2O  (cytosol)
   Genes: cdf:CD630_09900 or cdf:CD630_09910

9. (2R,3S)-3-isopropylmalate:NAD+ oxidoreductase, EC 1.1.1.85
   NAD + 3-Isopropylmalate <=> 2-isopropyl-3-oxosuccinate + NADH + H+  (cytosol)
   Genes: cdf:CD630_09920

10. Dihydroxy-Acid Dehydratase, EC 4.2.1.9
   2,3-Dihydroxy-3-methylvalerate => H2O + 3MOP  (cytosol)
   Genes: cdf:CD630_20140

11. 2-Isopropylmalate Synthase, EC 2.3.3.13, 4.1.3.12
   H2O + Acetyl-CoA + 3-Methyl-2-oxobutanoate => CoA + H+ + 2-Isopropylmalate  (cytosol)
   Genes: cdf:CD630_09890 or csci:HDCHBGLK_03218

12. (S)-2-Acetolactate methylmutase, EC 1.1.1.86, 5.4.99.3
   (2S)-2-hydroxy-2-methyl-3-oxobutanoate <=> 2-Oxo-3-hydroxyisovalerate  (cytosol)
   Genes: cdc:CD196_1436

13. (R)-2,3-Dihydroxy-3-methylbutanoate:NADP+ oxidoreductase, EC 1.1.1.86
   NADP + 2,3-Dihydroxy-isovalerate <=> NADPH + H+ + 2-Oxo-3-hydroxyisovalerate  (cytosol)
   Genes: cdc:CD196_1436

Subsystem: Valine, leucine and isoleucine biosynthesis